Mycobacterium_fortuitum_subsp_fortuitum_DSM_46621 (opencobra/cobratoolbox): Nitrogen metabolism
Organism: Mycolicibacterium fortuitum
8 reactions and 13 genes.

- H2O + Cyanate => Carbamate in the cytosol. carbamate hydro-lyase, encoded by g.25575.CDS.4573 or g.25575.CDS.2941.
- 2 H+ + Carbamate <=> CO2 + Ammonium in the cytosol. carbamate hydro-lyase, encoded by g.25575.CDS.2941 or g.25575.CDS.4573.
- NADH + 2 O2 + 2 Nitric oxide => H+ + NAD+ + 2 Nitrate in the cytosol. nitric oxide dioxygenase (EC 1.14.12.17), encoded by g.25575.CDS.1709.
- 2 H+ [cytosol] + Ubiquinol-8 [cytosol] + Nitrate [cytosol] => H2O [cytosol] + 2 H+ [extracellular space] + Ubiquinone-8 [cytosol] + Nitrite [cytosol]. Nitrate reductase (Ubiquinol-8), encoded by (1214102.3.peg.1212 and 1214102.3.peg.1213 and 1214102.3.peg.1214 and 1214102.3.peg.1215) or (1214102.3.peg.3061 and 1214102.3.peg.3062 and 1214102.3.peg.3063 and 1214102.3.peg.3064).
- 2 H+ [cytosol] + Menaquinol 8 [cytosol] + Nitrate [cytosol] => H2O [cytosol] + 2 H+ [extracellular space] + Menaquinone 8 [cytosol] + Nitrite [cytosol]. Nitrate reductase (Menaquinol-8), encoded by (1214102.3.peg.1212 and 1214102.3.peg.1213 and 1214102.3.peg.1214 and 1214102.3.peg.1215) or (1214102.3.peg.3061 and 1214102.3.peg.3062 and 1214102.3.peg.3063 and 1214102.3.peg.3064).
- NADH + H+ + Nitrate => H2O + NAD+ + Nitrite in the cytosol. nitrate reductase NADH, encoded by 1214102.3.peg.405 and 1214102.3.peg.4505.
- H+ + NADPH + Nitrate => H2O + NADP+ + Nitrite in the cytosol. nitrate reductase NADPH, encoded by 1214102.3.peg.405 and 1214102.3.peg.4505.
- 2 O2 + NADPH + 2 Nitric oxide => H+ + NADP+ + 2 Nitrate in the cytosol. nitric oxide dioxygenase (EC 1.14.12.17), encoded by g.25575.CDS.1709.